Terpenoid backbone biosynthesis in Lachnoclostridium nov ERR2230132
Subsystem of AGORA2 Lachnoclostridium nov ERR2230132, a genome-scale metabolic model of Lachnoclostridium nov ERR2230132, version 2.01. It holds 14 reactions and 9 genes.
Reactions are grouped by the subsystem they have in other AGORA2 strains.

- Glyceraldehyde 3-phosphate + proton + Pyruvate → Carbon dioxide + 1-deoxy-D-xylulose 5-phosphate in the cytoplasm. 1-deoxy-D-xylulose 5-phosphate synthase (EC 4.1.3.37), encoded by ERR2230132.contigs.RAST.CDS.3111.
- 1-deoxy-D-xylulose 5-phosphate + proton + Nicotinamide adenine dinucleotide phosphate - reduced ⇌ 2-C-methyl-D-erythritol 4-phosphate + Nicotinamide adenine dinucleotide phosphate in the cytoplasm. 1-deoxy-D-xylulose reductoisomerase, reversible (EC 1.1.1.267), encoded by ERR2230132.contigs.RAST.CDS.2986.
- 2-C-methyl-D-erythritol 4-phosphate + CTP + proton → 4-(cytidine 5-diphospho)-2-C-methyl-D-erythritol + Diphosphate in the cytoplasm. 2-C-methyl-D-erythritol 4-phosphate cytidylyltransferase (EC 2.7.7.60), encoded by ERR2230132.contigs.RAST.CDS.1487.
- 4-(cytidine 5-diphospho)-2-C-methyl-D-erythritol + ATP → 2-phospho-4-(cytidine 5-diphospho)-2-C-methyl-D-erythritol + ADP + proton in the cytoplasm. 4-(cytidine 5-diphospho)-2-C-methyl-D-erythritol kinase (EC 2.7.1.148), encoded by ERR2230132.contigs.RAST.CDS.1587.
- 2-phospho-4-(cytidine 5-diphospho)-2-C-methyl-D-erythritol → 2-C-methyl-D-erythritol 2,4-cyclodiphosphate + CMP in the cytoplasm. 2-C-methyl-D-erythritol 2,4-cyclodiphosphate synthase (EC 4.6.1.12), encoded by ERR2230132.contigs.RAST.CDS.3608.
- 2-C-methyl-D-erythritol 2,4-cyclodiphosphate + Nicotinamide adenine dinucleotide - reduced → 1-hydroxy-2-methyl-2-(E)-butenyl 4-diphosphate + Water + Nicotinamide adenine dinucleotide in the cytoplasm. 2C-methyl-D-erythritol 2,4 cyclodiphosphate dehydratase (EC 1.17.7.1), encoded by ERR2230132.contigs.RAST.CDS.2988.
- 1-hydroxy-2-methyl-2-(E)-butenyl 4-diphosphate + proton + Nicotinamide adenine dinucleotide - reduced → Dimethylallyl diphosphate + Water + Nicotinamide adenine dinucleotide in the cytoplasm. 1-hydroxy-2-methyl-2-(E)-butenyl 4-diphosphate reductase (dmpp) (EC 1.17.1.2), encoded by ERR2230132.contigs.RAST.CDS.3827 or ERR2230132.contigs.RAST.CDS.3828.
- 1-hydroxy-2-methyl-2-(E)-butenyl 4-diphosphate + proton + Nicotinamide adenine dinucleotide phosphate - reduced ⇌ Dimethylallyl diphosphate + Water + Nicotinamide adenine dinucleotide phosphate in the cytoplasm. 4-hydroxy-3-methylbut-2-enyl diphosphate reductase (NADP), reversible (EC 1.17.1.2), encoded by ERR2230132.contigs.RAST.CDS.3827 or ERR2230132.contigs.RAST.CDS.3828.
- 1-hydroxy-2-methyl-2-(E)-butenyl 4-diphosphate + proton + Nicotinamide adenine dinucleotide - reduced → Water + Isopentenyl diphosphate + Nicotinamide adenine dinucleotide in the cytoplasm. 1-hydroxy-2-methyl-2-(E)-butenyl 4-diphosphate reductase (ipdp) (EC 1.17.1.2), encoded by ERR2230132.contigs.RAST.CDS.3827 or ERR2230132.contigs.RAST.CDS.3828.
- 2-trans,6-trans,10-trans-geranylgeranyl diphosphate(3-) + Isopentenyl diphosphate → all-trans-Pentaprenyl diphosphate + Diphosphate in the cytoplasm. geranylgeranyltranstransferase (EC 2.5.1.81), encoded by ERR2230132.contigs.RAST.CDS.1992.
- Isopentenyl diphosphate + all-trans-Pentaprenyl diphosphate → all-trans-Hexaprenyl diphosphate + Diphosphate in the cytoplasm. trans-pentaprenyltranstransferase (EC 2.5.1.90), encoded by ERR2230132.contigs.RAST.CDS.1992.
- all-trans-Hexaprenyl diphosphate + Isopentenyl diphosphate → all-trans-Heptaprenyl diphosphate + Diphosphate in the cytoplasm. trans-hexaprenyltranstransferase (EC 2.5.1.30), encoded by unknown gene and ERR2230132.contigs.RAST.CDS.1992.
- all-trans-Heptaprenyl diphosphate + Isopentenyl diphosphate → all-trans-Octaprenyl diphosphate + Diphosphate in the cytoplasm. all-trans-Heptaprenyltransferase (EC 2.5.1.90), no gene assigned.
- 1-hydroxy-2-methyl-2-(E)-butenyl 4-diphosphate + proton + Nicotinamide adenine dinucleotide phosphate - reduced → Water + Isopentenyl diphosphate + Nicotinamide adenine dinucleotide phosphate in the cytoplasm. isopentenyl-diphosphateNAD(P)+ oxidoreductase (EC 1.17.1.2), encoded by ERR2230132.contigs.RAST.CDS.3828 or ERR2230132.contigs.RAST.CDS.3827.

Genes: ERR2230132.contigs.RAST.CDS.1587, ERR2230132.contigs.RAST.CDS.3827, ERR2230132.contigs.RAST.CDS.3828, ERR2230132.contigs.RAST.CDS.2986, ERR2230132.contigs.RAST.CDS.3111, ERR2230132.contigs.RAST.CDS.1992, ERR2230132.contigs.RAST.CDS.2988, ERR2230132.contigs.RAST.CDS.3608, ERR2230132.contigs.RAST.CDS.1487